Fatty Acid Metabolism in Roseburia inulinivorans DSM 16841
Subsystem of EMBL GEMs Roseburia inulinivorans DSM 16841, a genome-scale metabolic model of Roseburia inulinivorans DSM 16841. It holds 3 reactions.
The model file names no subsystems; reactions are grouped by the subsystem or pathway that their identifiers have in BiGG, VMH, KEGG or MetaCyc, so a group may be only a fragment of its pathway.

- ATP + 9 Coenzyme A + 7 Flavin adenine dinucleotide oxidized + 8 H2O + 8 Nicotinamide adenine dinucleotide + Octadecenoate (n-C18:1) → 9 Acetyl-CoA + AMP + 7 Flavin adenine dinucleotide reduced + 8 H+ + 8 Nicotinamide adenine dinucleotide - reduced + Diphosphate in the cytosol. FAO10, no gene assigned.
- ATP + 8 Coenzyme A + 6 Flavin adenine dinucleotide oxidized + 7 H2O + Hexadecenoate (n-C16:1) + 7 Nicotinamide adenine dinucleotide → 8 Acetyl-CoA + AMP + 6 Flavin adenine dinucleotide reduced + 7 H+ + 7 Nicotinamide adenine dinucleotide - reduced + Diphosphate in the cytosol. FAO11, no gene assigned.
- ATP + 8 Coenzyme A + 7 Flavin adenine dinucleotide oxidized + 7 H2O + Hexadecanoate (n-C16:0) + 7 Nicotinamide adenine dinucleotide → 8 Acetyl-CoA + AMP + 7 Flavin adenine dinucleotide reduced + 7 H+ + 7 Nicotinamide adenine dinucleotide - reduced + Diphosphate in the cytosol. Fatty acid oxidation (n-C16:0), no gene assigned.